Pathway: Nucleotide metabolism - Methanimicrococcus hongohii
KEGG pathway mehf01232
Organism: Methanimicrococcus hongohii (Prokaryotes > Archaea > Methanobacteriota > Methanimicrococcus)
The steps and any description are KEGG's general ones. This genome's genes are matched to them by orthology.
Only part of this genome's gene assignments is listed here.
Class: Pathway map

Pyrimidine ribonucleotide biosynthesis, UMP => UDP/UTP,CDP/CTP (module M00052, complete in this genome):
1. UMP <=> UDP. ATP + UMP <=> ADP + UDP (R00158, EC 2.7.4.22). Catalysed by uridylate kinase: pyrH (MmiHf6_06730).
2. UDP <=> UTP. ATP + UDP <=> ADP + UTP (R00156, EC 2.7.4.6). Catalysed by nucleoside-diphosphate kinase: ndk (MmiHf6_17830).
3. UTP => CTP. ATP + UTP + Ammonia <=> ADP + Orthophosphate + CTP (R00571, EC 6.3.4.2). Catalysed by CTP synthase: pyrG (MmiHf6_05190). Alternatively: ATP + UTP + L-Glutamine + H2O <=> ADP + Orthophosphate + CTP + L-Glutamate (R00573, EC 6.3.4.2). Catalysed by CTP synthase: pyrG.
4. CTP <=> CDP. ATP + CDP <=> ADP + CTP (R00570, EC 2.7.4.6). Catalysed by nucleoside-diphosphate kinase: ndk.

Adenine ribonucleotide biosynthesis, IMP => ADP,ATP (module M00049, complete in this genome):
1. IMP => N6-(1,2-Dicarboxyethyl)-AMP. GTP + IMP + L-Aspartate <=> GDP + Orthophosphate + N6-(1,2-Dicarboxyethyl)-AMP (R01135, EC 6.3.4.4). Catalysed by adenylosuccinate synthase: purA (MmiHf6_02420).
2. N6-(1,2-Dicarboxyethyl)-AMP => AMP. N6-(1,2-Dicarboxyethyl)-AMP <=> Fumarate + AMP (R01083, EC 4.3.2.2). Catalysed by adenylosuccinate lyase: purB (MmiHf6_14380).
3. AMP <=> ADP. ATP + AMP <=> 2 ADP (R00127, EC 2.7.4.3). Catalysed by adenylate kinase: adk (MmiHf6_13800); adenylate kinase: MmiHf6_02010.
4. ADP <=> ATP. ATP + NDP <=> ADP + Nucleoside triphosphate (R00331, EC 2.7.4.6). Catalysed by nucleoside-diphosphate kinase: ndk.

Pyrimidine deoxyribonucleotide biosynthesis, UDP => dTTP (module M00938, partly present):
1. UDP <=> dUDP. Reaction R02018.
2. dUDP <=> dUTP. ATP + dUDP <=> ADP + dUTP (R02331, EC 2.7.4.6). Catalysed by nucleoside-diphosphate kinase: ndk.
3. dUTP => dUMP. dUTP + H2O <=> dUMP + Diphosphate (R02100, EC 3.6.1.23). Catalysed by dUTP diphosphatase: dcd (MmiHf6_12180).
4. dUMP => dTMP. dUMP + 5,10-Methylenetetrahydrofolate <=> Dihydrofolate + dTMP (R02101, EC 2.1.1.45). Catalysed by thymidylate synthase: thyA (MmiHf6_04860).
5. dTMP => dTDP. ATP + dTMP <=> ADP + dTDP (R02094, EC 2.7.4.9). Catalysed by dTMP kinase: tmk (MmiHf6_08810).
6. dTDP <=> dTTP. ATP + dTDP <=> ADP + dTTP (R02093, EC 2.7.4.6). Catalysed by nucleoside-diphosphate kinase: ndk.

Deoxyribonucleotide biosynthesis, ADP/GDP/CDP/UDP => dATP/dGTP/dCTP/dUTP (module M00053, partly present):
1. ADP => dADP. Reaction R02017.
2. dADP <=> dATP. ATP + dADP <=> ADP + dATP (R01137, EC 2.7.4.6). Catalysed by nucleoside-diphosphate kinase: ndk.
3. New starting compound: GDP => dGDP. Reaction R02019.
4. dGDP <=> dGTP. ATP + dGDP <=> ADP + dGTP (R01857, EC 2.7.4.6). Catalysed by nucleoside-diphosphate kinase: ndk.
5. New starting compound: CDP => dCDP. Reaction R02024.
6. dCDP <=> dCTP. ATP + dCDP <=> ADP + dCTP (R02326, EC 2.7.4.6). Catalysed by nucleoside-diphosphate kinase: ndk.
7. New starting compound: UDP <=> dUDP. Reaction R02018.
8. dUDP <=> dUTP. Reaction R02331 (ndk), as in step 2 of module M00938.

Guanine ribonucleotide biosynthesis, IMP => GDP,GTP (module M00050, partly present):
1. IMP => Xanthosine 5'-phosphate. Reaction R01130.
2. Xanthosine 5'-phosphate => GMP. ATP + Xanthosine 5'-phosphate + Ammonia <=> AMP + Diphosphate + GMP (R01230, EC 6.3.5.2). Catalysed by GMP synthase (glutamine-hydrolysing): guaA (MmiHf6_16510). Alternatively: ATP + Xanthosine 5'-phosphate + L-Glutamine + H2O <=> AMP + Diphosphate + GMP + L-Glutamate (R01231, EC 6.3.5.2). Catalysed by GMP synthase (glutamine-hydrolysing): guaA.
3. GMP <=> GDP. Reaction R00332.
4. GDP <=> GTP. ATP + GDP <=> ADP + GTP (R00330, EC 2.7.4.6). Catalysed by nucleoside-diphosphate kinase: ndk.

Further reactions:
- Adenine <=> AMP. AMP + Diphosphate <=> Adenine + 5-Phospho-alpha-D-ribose 1-diphosphate (R00190, EC 2.4.2.7). Catalysed by adenine phosphoribosyltransferase: xpt (MmiHf6_15900).
- Cytidine => CMP. ATP + Cytidine <=> ADP + CMP (R00513, EC 2.7.1.213). Catalysed by nucleoside kinase: adoK (MmiHf6_02950).
- CMP <=> CDP. ATP + CMP <=> ADP + CDP (R00512, EC 2.7.4.25). Catalysed by CMP/dCMP kinase: cmk (MmiHf6_13820).
- dCMP => dUMP. dCMP + H2O <=> dUMP + Ammonia (R01663, EC 3.5.4.12). Catalysed by dCMP deaminase: tadA (MmiHf6_09230).
- dUMP => dUDP. ATP + dUMP <=> ADP + dUDP (R02098, EC 2.7.4.9). Catalysed by dTMP kinase: tmk.
- dCMP <=> dCDP. ATP + dCMP <=> ADP + dCDP (R01665, EC 2.7.4.25). Catalysed by CMP/dCMP kinase: cmk.
- Inosine <=> IMP. ATP + Inosine <=> ADP + IMP (R01131, EC 2.7.1.73). Catalysed by nucleoside kinase: adoK.
- ATP => dATP. ATP + Formate <=> dATP + CO2 + H2O (R11634, EC 1.1.98.6). Catalysed by ribonucleoside-triphosphate reductase (formate): MmiHf6_09860.
- GTP => dGTP. GTP + Formate <=> dGTP + CO2 + H2O (R11633, EC 1.1.98.6). Catalysed by ribonucleoside-triphosphate reductase (formate): MmiHf6_09860.
- UTP => dUTP. UTP + Formate <=> dUTP + CO2 + H2O (R11635, EC 1.1.98.6). Catalysed by ribonucleoside-triphosphate reductase (formate): MmiHf6_09860.
- CTP => dCTP. CTP + Formate <=> dCTP + CO2 + H2O (R11636, EC 1.1.98.6). Catalysed by ribonucleoside-triphosphate reductase (formate): MmiHf6_09860.
- Guanosine <=> GMP. ATP + Guanosine <=> ADP + GMP (R01228, EC 2.7.1.73). Catalysed by nucleoside kinase: adoK.
- XTP => Xanthosine 5'-phosphate. XTP + H2O <=> Xanthosine 5'-phosphate + Diphosphate (R02720, EC 3.6.1.66). Catalysed by XTP/dITP diphosphohydrolase: MmiHf6_01950.
- dIDP <=> dITP. ATP + dIDP <=> ADP + dITP (R03530, EC 2.7.4.6). Catalysed by nucleoside-diphosphate kinase: ndk.
- dITP => 2'-Deoxyinosine 5'-phosphate. dITP + H2O <=> 2'-Deoxyinosine 5'-phosphate + Diphosphate (R03531, EC 3.6.1.66). Catalysed by XTP/dITP diphosphohydrolase: MmiHf6_01950.
- IDP <=> ITP. ATP + IDP <=> ADP + ITP (R00722, EC 2.7.4.6). Catalysed by nucleoside-diphosphate kinase: ndk.
- dAMP <=> dADP. ATP + dAMP <=> ADP + dADP (R01547, EC 2.7.4.3). Catalysed by adenylate kinase: adk; adenylate kinase: MmiHf6_02010.

Modules complete in this genome:
- Adenine ribonucleotide biosynthesis, IMP => ADP,ATP (M00049)
- Pyrimidine ribonucleotide biosynthesis, UMP => UDP/UTP,CDP/CTP (M00052)
